One subsystem of EMBL GEMs Actinomyces johnsonii F0542, a genome-scale metabolic model of Actinomyces johnsonii F0542: 5 reactions and 2 genes.
The model file names no subsystems; reactions are grouped by the subsystem or pathway that their identifiers have in BiGG, VMH, KEGG or MetaCyc, so a group may be only a fragment of its pathway.

- ATP + Deamino-NAD+ + L-Glutamine + H2O → AMP + L-Glutamate + H+ + NAD+ + Diphosphate in the cytosol. Nicotinate-mononucleotide adenylyltransferase (EC 6.3.5.1), encoded by WP_051263479.1.
- H2O + NMN → Phosphate + N Ribosylnicotinamide C11H15N2O5 in the cytosol. Nicotinamide ribonucleotide phosphohydrolase (EC 3.1.3.5), encoded by WP_081697173.1.
- Phosphate + N Ribosylnicotinamide C11H15N2O5 ⇌ H+ + Nicotinamide + Alpha-D-Ribose 1-phosphate in the cytosol. Purine nucleoside phosphorylase (EC 2.4.2.1), no gene assigned.
- ATP + Nicotinate D-ribonucleoside → ADP + H+ + Nicotinate D-ribonucleotide in the cytosol. Nicotinate D-ribonucleotide synthase (ATP) (EC 2.7.1.173), encoded by WP_081697173.1.
- H2O + Nicotinate D-ribonucleotide → Phosphate + Nicotinate D-ribonucleoside in the cytosol. 5'-nucleotidase (EC 3.1.3.5), no gene assigned.

Genes: WP_051263479.1, WP_081697173.1

Subsystem: NAD Metabolism